Path2Models BMID000000141440: Valine, leucine and isoleucine degradation
Organism: Archaeoglobus profundus (strain DSM 5631 / JCM 9629 / NBRC 100127 / Av18)
10 reactions and 14 genes.
The model assigns no subsystems; reactions are grouped by the KEGG pathway of their KEGG reaction, so a group may be only a fragment of its pathway. Arrows are two-way because the pipeline did not curate directions.

reaction | equation | compartment | EC | gene rule | PMID
acetyl-CoA:acetoacetyl-CoA C-acetyltransferase (thioester-hydrolysing, carboxymethyl-forming) | H(+) + CoA + (3S)-3-hydroxy-3-methylglutaryl-CoA(5-) <=> acetoacetyl-CoA(4-) + H2O + acetyl-CoA(4-) | intracellular | 2.3.3.10, 4.1.3.5 | ARCPR_RS00715 [Arcpr_0144] | -
Acetyl-CoA:acetyl-CoA C-acetyltransferase | CoA + acetoacetyl-CoA(4-) <=> 2 acetyl-CoA(4-) | intracellular | 2.3.1.16, 2.3.1.9 | ARCPR_RS00720 [Arcpr_0145] or ARCPR_RS05445 [Arcpr_1086] | -
L-Isoleucine:oxygen oxidoreductase (deaminating) | H2O + L-isoleucine zwitterion + dioxygen <=> NH4(+) + hydrogen peroxide + (S)-3-methyl-2-oxovalerate | intracellular | 1.4.3.2 | ilvE [Arcpr_0274] | -
L-Isoleucine:2-oxoglutarate aminotransferase | 2-oxoglutarate + L-isoleucine zwitterion <=> (S)-3-methyl-2-oxovalerate + L-glutamate | intracellular | 2.6.1.42, 2.6.1.67 | ilvE [Arcpr_0274] or MetaCyc_GJI1_282_MONOMER | -
L-Valine:2-oxoglutarate aminotransferase | 3-methyl-2-oxobutanoate + L-glutamate <=> L-valine zwitterion + 2-oxoglutarate | intracellular | 2.6.1.42, 2.6.1.6 | ilvE [Arcpr_0274] or MetaCyc_GJI1_282_MONOMER | -
L-Leucine:2-oxoglutarate aminotransferase | 4-methyl-2-oxopentanoate + L-glutamate <=> L-leucine zwitterion + 2-oxoglutarate | intracellular | 2.6.1.42, 2.6.1.6, 2.6.1.67 | ilvE [Arcpr_0274] or MetaCyc_GJI1_282_MONOMER | -
L-leucine:NAD+ oxidoreductase (deaminating) | H(+) + NADH(2-) + NH4(+) + 4-methyl-2-oxopentanoate <=> L-leucine zwitterion + H2O + NAD(+) | intracellular | 1.4.1.9 | ilvE [Arcpr_0274] | -
L-Valine:NAD+ oxidoreductase(deaminating) | H(+) + NADH(2-) + NH4(+) + 3-methyl-2-oxobutanoate <=> L-valine zwitterion + H2O + NAD(+) | intracellular | 1.4.1.23, 1.4.1.9 | ilvE [Arcpr_0274] | -
enzyme N6-(dihydrolipoyl)lysine:NAD+ oxidoreductase | H(+) + NADH(2-) + Enzyme N6-(lipoyl)lysine <=> dihydrolipoylprotein + NAD(+) | intracellular | 1.8.1.4 | ARCPR_RS03785 [Arcpr_0761] or ARCPR_RS03790 [Arcpr_0762] or ARCPR_RS03795 [Arcpr_0763] or ARCPR_RS03800 [Arcpr_0764] or ARCPR_RS05300 [Arcpr_1057] or ARCPR_RS05305 [Arcpr_1058] or porA [Arcpr_1059] or ARCPR_RS05315 [Arcpr_1060] | -
3-methyl-2-oxobutanoate:ferredoxin oxidoreductase (decarboxylating;CoA-2-methylpropanoylating) | H(+) + CO(2) + reduced ferredoxin + isobutyryl-CoA <=> CoA + oxidized ferredoxin + 3-methyl-2-oxobutanoate | intracellular | 1.2.7.7 | MetaCyc_GJI1_778_MONOMER | -

Genes: ARCPR_RS00720, ARCPR_RS05445, ARCPR_RS00715, ilvE, MetaCyc_GJI1_282_MONOMER, ARCPR_RS03785, ARCPR_RS03790, ARCPR_RS03795, ARCPR_RS03800, ARCPR_RS05300, ARCPR_RS05305, porA, ARCPR_RS05315, MetaCyc_GJI1_778_MONOMER